Context-specific HBEC model from Recon3D via FASTCORE (MSBIDynamics/HMPV-Host-VBOF): Histidine metabolism
Organism: Homo sapiens
4 reactions and 11 genes.
The model file names no subsystems; reactions are grouped by the subsystem or pathway that their identifiers have in BiGG, VMH, KEGG or MetaCyc, so a group may be only a fragment of its pathway.

1. Histidine decarboxylase, EC 4.1.1.22, 4.1.1.28
   H+ + L-Histidine -> CO2 + Histamine extracellular  (cytosol)
   Genes: DDC or HDC

2. S-Adenosyl-L-methionine:histamine N-tele-methyltransferase, EC 2.1.1.8
   S-Adenosyl-L-methionine + Histamine extracellular -> S-Adenosyl-L-homocysteine + H+ + N-Methylhistamine  (cytosol)
   Genes: HNMT

3. N-Methylhistamine:oxygen oxidoreductase (deaminating)
   H2O + N-Methylhistamine + O2 -> 3-Methylimidazole acetaldehyde + Hydrogen peroxide + Ammonium  (cytosol)
   Genes: AOC1 or AOC2 or AOC3 or AOC2

4. 3-Methylimidazole acetaldehyde:NAD+ oxidoreductase
   3-Methylimidazole acetaldehyde + H2O + NAD+ -> 3-Methylimidazoleacetic acid + 2 H+ + NADH  (cytosol)
   Genes: ALDH3A1 or ALDH3B1 or MAOB or ALDH3B2 or ALDH1A3